Butanoate metabolism in Escherichia coli 2866750
Subsystem of AGORA2 Escherichia coli 2866750, a genome-scale metabolic model of Escherichia coli 2866750, version 2.01. It holds 10 reactions and 9 genes.

1. (S)-3-Hydroxybutanoyl-coa[c] 3-epimerase, EC 5.1.2.3
   (S)-3-hydroxybutanoyl-CoA(4-) <-> (R)-3-hydroxybutanoyl-CoA(4-)  (cytosol)
   Genes: (EC2866750_RS22005 or EC2866750_RS12515) or (EC2866750_RS22005 or EC2866750_RS12515)

2. Acetyl-CoA:acetoacetyl-CoA transferase, reversible, EC 2.8.3.8
   Acetoacetyl-CoA + Acetate <-> Acetoacetate + Acetyl-CoA  (cytosol)
   Genes: EC2866750_RS08815 and EC2866750_RS08815

3. (R)-3-Hydroxybutanoate:NAD+ oxidoreductase, EC 1.1.1.30
   (R)-3-hydroxybutyrate + NAD+ <-> Acetoacetate + H+ + NADH  (cytosol)
   Genes: EC2866750_RS15115

4. Acetyl-CoA:butyrate-CoA transferase, reversible, EC 2.8.3.8
   Acetate + Butanoyl-CoA <-> Acetyl-CoA + Butyrate  (cytosol)
   Genes: EC2866750_RS08815 and EC2866750_RS08815

5. glutaryl-CoA dehydrogenase, EC 1.3.8.6
   FAD + glutaryl-CoA(5-) + H+ -> crotonoyl-CoA(4-) + CO2 + FADH2  (cytosol)

6. acyl-CoA dehydrogenase (butanoyl-CoA), EC 1.3.8.1
   crotonoyl-CoA(4-) + H+ + NADH <-> Butanoyl-CoA + NAD+  (cytosol)
   Genes: EC2866750_RS01270

7. acyl-CoA dehydrogenase (butanoyl-CoA)
   Butanoyl-CoA + FAD -> crotonoyl-CoA(4-) + FADH2  (cytosol)
   Genes: WP_001564947.1

8. malate decarboxylating oxidoreductase (decarboxylating), EC 1.1.1.83
   D-Malate + NAD+ -> CO2 + NADH + Pyruvate  (cytosol)
   Genes: EC2866750_RS09895 and EC2866750_RS09895

9. succinate-semialdehyde dehydrogenase (NAD), reversible, EC 1.2.1.16, 1.2.1.24
   H2O + NAD+ + Succinic semialdehyde <-> 2 H+ + NADH + Succinate  (cytosol)
   Genes: EC2866750_RS07860

10. succinate-semialdehyde dehydrogenase (NADP), reversible, EC 1.2.1.16
   H2O + NADP+ + Succinic semialdehyde <-> 2 H+ + NADPH + Succinate  (cytosol)
   Genes: EC2866750_RS14730

Genes: EC2866750_RS22005, EC2866750_RS12515, EC2866750_RS08815, EC2866750_RS01270, WP_001564947.1, EC2866750_RS15115, EC2866750_RS09895, EC2866750_RS07860, EC2866750_RS14730